One subsystem of output (mishakula-group/BioEMMA_article), a genome-scale metabolic model of an organism or community that the file does not name: 3 reactions and 8 genes.

reaction | equation | compartment | EC | gene rule | PMID
3-oxoadipate:NAD+ oxidoreductase | H+ + NADH + Maleylacetate -> NAD + 3-Oxoadipate | cytosol | 1.3.1.32 | GJPNBCKF_00715 or GJPNBCKF_02933 or GJPNBCKF_03039 or GJPNBCKF_03333 or GJPNBCKF_03409 or GJPNBCKF_03979 or GJPNBCKF_04011 or GJPNBCKF_04182 | -
3-oxoadipate:NADP+ oxidoreductase | H+ + NADPH + Maleylacetate -> NADP + 3-Oxoadipate | cytosol | 1.3.1.32 | GJPNBCKF_00715 or GJPNBCKF_02933 or GJPNBCKF_03039 or GJPNBCKF_03333 or GJPNBCKF_03409 or GJPNBCKF_03979 or GJPNBCKF_04011 or GJPNBCKF_04182 | -
maleylacetate reductase | H+ + NADH + 5-Methylmaleylacetate -> NAD + 2-Methyl-3-oxoadipate | cytosol | 1.3.1.32 | GJPNBCKF_00715 or GJPNBCKF_02933 or GJPNBCKF_03039 or GJPNBCKF_03333 or GJPNBCKF_03409 or GJPNBCKF_03979 or GJPNBCKF_04011 or GJPNBCKF_04182 | -

Subsystem: gamma-resorcylate degradation II